Cardiolipin Biosynthesis CL(13:0/i-13:0/a-21:0/25:0) (SMP0197206)

Organism: Homo sapiens
Category: Metabolic

Description:
Cardiolipin (CL) is an important component of the inner mitochondrial membrane where it constitutes about 20% of the total lipid composition. It is essential for the optimal function of numerous enzymes that are involved in mitochondrial energy metabolism (Wikipedia). Cardiolipin biosynthesis occurs mainly in the mitochondria, but there also exists an alternative synthesis route for CDP-diacylglycerol that takes place in the endoplasmic reticulum. This second route may supplement this pathway. All membrane-localized enzymes are coloured dark green in the image. First, dihydroxyacetone phosphate (or glycerone phosphate) from glycolysis is used by the cytosolic enzyme glycerol-3-phosphate dehydrogenase [NAD(+)] to synthesize sn-glycerol 3-phosphate. Second, the mitochondrial outer membrane enzyme glycerol-3-phosphate acyltransferase esterifies an acyl-group to the sn-1 position of sn-glycerol 3-phosphate to form 1-acyl-sn-glycerol 3-phosphate (lysophosphatidic acid or LPA). Third, the enzyme 1-acyl-sn-glycerol-3-phosphate acyltransferase converts LPA into phosphatidic acid (PA or 1,2-diacyl-sn-glycerol 3-phosphate) by esterifying an acyl-group to the sn-2 position of the glycerol backbone. PA is then transferred to the inner mitochondrial membrane to continue cardiolipin synthesis. Fourth, magnesium-dependent phosphatidate cytidylyltransferase catalyzes the conversion of PA into CDP-diacylglycerol. Fifth, CDP-diacylglycerol--glycerol-3-phosphate 3-phosphatidyltransferase synthesizes phosphatidylglycerophosphate (PGP). Sixth, phosphatidylglycerophosphatase and protein-tyrosine phosphatase dephosphorylates PGP to form phosphatidylglycerol (PG). Last, cardiolipin synthase catalyzes the synthesis of cardiolipin by transferring a phosphatidyl group from a second CDP-diacylglycerol to PG. It requires a divalent metal cation cofactor.

References:
PMID 16678169, PMID 21173190, PMID 22409430, PMID 16460752, PMID 24549054, PMID 7772607, PMID 14702039, PMID 17974005